One subsystem of GCF_001423985 (apachecolab/GEM-Generation-Pipeline), a genome-scale metabolic model of an organism or community that the file does not name: 47 reactions and 15 genes.
The model file names no subsystems; reactions are grouped by the subsystem or pathway that their identifiers have in BiGG, VMH, KEGG or MetaCyc, so a group may be only a fragment of its pathway.

- 3-Oxooctadecanoyl-CoA + CoA <=> Acetyl-CoA + Palmitoyl-CoA (n-C16:0CoA) in the cytosol. Acetyl-CoA acyltransferase (hexadecanoyl-CoA), (r), no gene assigned. Rhea 35279, 35280; MetaNetX MNXR95204.
- 2 Acetyl-CoA <=> Acetoacetyl-CoA + CoA in the cytosol. Acetyl-CoA C-acetyltransferase (EC 2.3.1.9), encoded by WP_056070977.1 or WP_056073684.1. Rhea 21036, 21037; KEGG R00238; MetaNetX MNXR95194.
- Acetoacetyl-CoA + H+ + NADH <=> (S)-3-Hydroxybutanoyl-CoA + NAD+ in the cytosol. 3-hydroxyacyl-CoA dehydrogenase (acetoacetyl-CoA) (EC 1.1.1.35), encoded by WP_056065870.1. Rhea 30799, 30800; KEGG R01975; MetaNetX MNXR100541.
- (S)-3-Hydroxybutanoyl-CoA <=> Crotonoyl-CoA + H2O in the cytosol. 3-hydroxyacyl-CoA dehydratase (3-hydroxybutanoyl-CoA) (EC 4.2.1.150, 4.2.1.17, 4.2.1.55), encoded by WP_056067254.1. Rhea 26558, 26559; KEGG R03026; MetaNetX MNXR97883.
- Crotonoyl-CoA + FADH2 => Butanoyl-CoA + FAD in the cytosol. Acyl-CoA dehydrogenase (butanoyl-CoA), encoded by WP_056069107.1 or WP_056072276.1.
- Acetyl-CoA + Butanoyl-CoA <=> 3-Oxohexanoyl-CoA + CoA in the cytosol. Acetyl-CoA C-acyltransferase (butanoyl-CoA) (r) (EC 2.3.1.16, 2.3.1.9), encoded by WP_056070977.1. Rhea 31111, 31112; KEGG R01177; MetaNetX MNXR95196.
- 3-Oxohexanoyl-CoA + H+ + NADH <=> (S)-3-Hydroxyhexanoyl-CoA + NAD+ in the cytosol. 3-hydroxyacyl-CoA dehydrogenase (3-oxohexanoyl-CoA) (EC 1.1.1.211, 1.1.1.35), encoded by WP_056065870.1 or WP_056070980.1. Rhea 31143, 31144; KEGG R04748; MetaNetX MNXR100543.
- (S)-3-Hydroxyhexanoyl-CoA <=> H2O + Trans-Hex-2-enoyl-CoA in the cytosol. 3-hydroxyacyl-CoA dehydratase (3-hydroxyhexanoyl-CoA) (EC 4.2.1.17, 4.2.1.74), encoded by WP_056067254.1 or WP_056068449.1. Rhea 30547, 30548; KEGG R04749; MetaNetX MNXR97886.
- FAD + Hexanoyl-CoA (n-C6:0CoA) <=> FADH2 + Trans-Hex-2-enoyl-CoA in the cytosol. Acyl-CoA dehydrogenase (hexanoyl-CoA) (EC 1.3.99.3), encoded by WP_056069107.1. MetaNetX MNXR95303.
- (S)-3-Hydroxyhexanoyl-CoA + NAD+ => 3-Oxohexanoyl-CoA + H+ + NADH in the cytosol. 3-hydroxyacyl-CoA dehydrogenase (3-oxohexanoyl-CoA) (EC 1.1.1.211, 1.1.1.35), encoded by WP_162239697.1. Rhea 31143, 31144; KEGG R04748; MetaNetX MNXR100543.
- Butanoyl-CoA + FAD => Crotonoyl-CoA + FADH2 in the cytosol. Acyl-CoA dehydrogenase (butanoyl-CoA) (EC 1.3.3.6, 1.3.8.1, 1.3.8.7, 1.3.99.-, 1.3.99.3), encoded by WP_056069107.1. Rhea 24004, 24005; KEGG R01175; MetaNetX MNXR95302.
- (S)-3-Hydroxybutanoyl-CoA + NAD+ => Acetoacetyl-CoA + H+ + NADH in the cytosol. 3-hydroxyacyl-CoA dehydrogenase (acetoacetyl-CoA) (EC 1.1.1.35), encoded by WP_162239697.1. Rhea 30799, 30800; KEGG R01975; MetaNetX MNXR100541.
- Acetyl-CoA + Hexanoyl-CoA (n-C6:0CoA) <=> 3-Oxooctanoyl-CoA + CoA in the cytosol. Acetyl-CoA C-acyltransferase (hexanoyl-CoA) (r) (EC 2.3.1.9), encoded by WP_056070977.1. MetaNetX MNXR95197.
- 3-Oxooctanoyl-CoA + H+ + NADH <=> (S)-3-Hydroxyoctanoyl-CoA + NAD+ in the cytosol. 3-hydroxyacyl-CoA dehydrogenase (3-oxooctanoyl-CoA) (EC 1.1.1.211, 1.1.1.35), encoded by WP_056065870.1 or WP_056070980.1. Rhea 31195, 31196; KEGG R04745; MetaNetX MNXR100544.
- (S)-3-Hydroxyoctanoyl-CoA <=> H2O + Trans-Oct-2-enoyl-CoA in the cytosol. 3-hydroxyacyl-CoA dehydratase (3-hydroxyoctanoyl-CoA) (EC 4.2.1.17, 4.2.1.74), encoded by WP_056067254.1 or WP_056068449.1. Rhea 31199, 31200; KEGG R04746; MetaNetX MNXR97888.
- FAD + Octanoyl-CoA (n-C8:0CoA) <=> FADH2 + Trans-Oct-2-enoyl-CoA in the cytosol. Acyl-CoA dehydrogenase (octanoyl-CoA) (EC 1.3.3.6, 1.3.8.7, 1.3.8.8, 1.3.99.-, 1.3.99.3), encoded by WP_056069107.1. Rhea 30943, 30944; KEGG R03777; MetaNetX MNXR95304.
- (S)-3-Hydroxyoctanoyl-CoA + NAD+ => 3-Oxooctanoyl-CoA + H+ + NADH in the cytosol. 3-hydroxyacyl-CoA dehydrogenase (3-oxooctanoyl-CoA) (EC 1.1.1.211, 1.1.1.35), encoded by WP_162239697.1. Rhea 31195, 31196; KEGG R04745; MetaNetX MNXR100544.
- Acetyl-CoA + Octanoyl-CoA (n-C8:0CoA) <=> 3-Oxodecanoyl-CoA + CoA in the cytosol. Acetyl-CoA C-acyltransferase (octanoyl-CoA) (r) (EC 2.3.1.16, 2.3.1.9), encoded by WP_056070977.1. Rhea 31087, 31088; KEGG R03778; MetaNetX MNXR95198.
- 3-Oxodecanoyl-CoA + H+ + NADH <=> (S)-3-Hydroxydecanoyl-CoA + NAD+ in the cytosol. 3-hydroxyacyl-CoA dehydrogenase (3-oxodecanoyl-CoA) (EC 1.1.1.211, 1.1.1.35), encoded by WP_056065870.1 or WP_056070980.1. Rhea 31187, 31188; KEGG R04743; MetaNetX MNXR100545.
- (S)-3-Hydroxydecanoyl-CoA <=> Trans-Dec-2-enoyl-CoA + H2O in the cytosol. 3-hydroxyacyl-CoA dehydratase (3-hydroxydecanoyl-CoA) (EC 4.2.1.17, 4.2.1.74), encoded by WP_056067254.1 or WP_056068449.1. Rhea 31191, 31192; KEGG R04744; MetaNetX MNXR97889.
- Decanoyl-CoA (n-C10:0CoA) + FAD <=> Trans-Dec-2-enoyl-CoA + FADH2 in the cytosol. Acyl-CoA dehydrogenase (decanoyl-CoA) (EC 1.3.99.3), encoded by WP_056069107.1. MetaNetX MNXR95298.
- (S)-3-Hydroxydecanoyl-CoA + NAD+ => 3-Oxodecanoyl-CoA + H+ + NADH in the cytosol. 3-hydroxyacyl-CoA dehydrogenase (3-oxodecanoyl-CoA) (EC 1.1.1.211, 1.1.1.35), encoded by WP_162239697.1. Rhea 31187, 31188; KEGG R04743; MetaNetX MNXR100545.
- Acetyl-CoA + Decanoyl-CoA (n-C10:0CoA) <=> 3-Oxododecanoyl-CoA + CoA in the cytosol. Acetyl-CoA C-acyltransferase (decanoyl-CoA) (r) (EC 2.3.1.9), encoded by WP_056070977.1. MetaNetX MNXR95199.
- 3-Oxododecanoyl-CoA + H+ + NADH <=> (S)-3-Hydroxydodecanoyl-CoA + NAD+ in the cytosol. 3-hydroxyacyl-CoA dehydrogenase (3-oxododecanoyl-CoA) (EC 1.1.1.211, 1.1.1.35), encoded by WP_056065870.1 or WP_056070980.1. Rhea 31179, 31180; KEGG R04741; MetaNetX MNXR100546.
- (S)-3-Hydroxydodecanoyl-CoA <=> Trans-Dodec-2-enoyl-CoA + H2O in the cytosol. 3-hydroxyacyl-CoA dehydratase (3-hydroxydodecanoyl-CoA) (EC 4.2.1.17, 4.2.1.74), encoded by WP_056067254.1. Rhea 31075, 31076; KEGG R04170; MetaNetX MNXR97890.
- Dodecanoyl-CoA (n-C12:0CoA) + FAD <=> Trans-Dodec-2-enoyl-CoA + FADH2 in the cytosol. Acyl-CoA dehydrogenase (dodecanoyl-CoA) (EC 1.3.3.6, 1.3.8.7, 1.3.8.8, 1.3.99.-, 1.3.99.3), encoded by WP_056069107.1. Rhea 31039, 31040; KEGG R03857; MetaNetX MNXR95299.
- (S)-3-Hydroxydodecanoyl-CoA + NAD+ => 3-Oxododecanoyl-CoA + H+ + NADH in the cytosol. 3-hydroxyacyl-CoA dehydrogenase (3-oxododecanoyl-CoA) (EC 1.1.1.211, 1.1.1.35), encoded by WP_162239697.1. Rhea 31179, 31180; KEGG R04741; MetaNetX MNXR100546.
- Acetyl-CoA + Tetradecanoyl-CoA (n-C14:0CoA) <=> 3-Oxohexadecanoyl-CoA + CoA in the cytosol. Acetyl-CoA C-acyltransferase (tetradecanoyl-CoA) (r) (EC 2.3.1.155, 2.3.1.16, 2.3.1.9), encoded by WP_056070977.1. Rhea 18161, 18162; KEGG R03991; MetaNetX MNXR95203.
- 3-Oxohexadecanoyl-CoA + H+ + NADH <=> (S)-3-Hydroxyhexadecanoyl-CoA + NAD+ in the cytosol. 3-hydroxyacyl-CoA dehydrogenase (3-oxohexadecanoyl-CoA) (EC 1.1.1.211, 1.1.1.35), encoded by WP_056065870.1 or WP_056070980.1. Rhea 31159, 31160; KEGG R04737; MetaNetX MNXR100548.
- (S)-3-Hydroxyhexadecanoyl-CoA <=> H2O + Trans-Hexadec-2-enoyl-CoA in the cytosol. 3-hydroxyacyl-CoA dehydratase (3-hydroxyhexadecanoyl-CoA) (EC 4.2.1.17, 4.2.1.74), encoded by WP_056067254.1 or WP_056068449.1. Rhea 31163, 31164; KEGG R04738; MetaNetX MNXR97892.
- FAD + Palmitoyl-CoA (n-C16:0CoA) <=> FADH2 + Trans-Hexadec-2-enoyl-CoA in the cytosol. Acyl-CoA dehydrogenase (hexadecanoyl-CoA) (EC 1.3.3.6, 1.3.8.7, 1.3.8.8, 1.3.8.9, 1.3.99.-, 1.3.99.3), encoded by WP_056069107.1. Rhea 30747, 30748; KEGG R01279; MetaNetX MNXR95301.
- Hexadecenoyl-CoA (n-C16:1CoA) <=> Trans-Hexadec-2-enoyl-CoA in the cytosol. 3-cis-2-trans-enoyl-CoA isomerase (EC 5.3.3.8), encoded by WP_056067254.1. MetaNetX MNXR96941.
- (S)-3-Hydroxyhexadecanoyl-CoA + NAD+ => 3-Oxohexadecanoyl-CoA + H+ + NADH in the cytosol. 3-hydroxyacyl-CoA dehydrogenase (3-oxohexadecanoyl-CoA) (EC 1.1.1.211, 1.1.1.35), encoded by WP_162239697.1. Rhea 31159, 31160; KEGG R04737; MetaNetX MNXR100548.
- Acetyl-CoA + ATP + Bicarbonate => ADP + H+ + Malonyl CoA + Phosphate in the cytosol. Acetyl-CoA carboxylase (EC 6.4.1.2), encoded by WP_056072248.1 or WP_056072599.1 or (WP_056067715.1 and WP_056072599.1) or (WP_056067716.1 and WP_056072248.1) or (WP_056067716.1 and WP_056072599.1) or (WP_056072248.1 and WP_056072599.1) or (WP_056067715.1 and WP_056067716.1 and WP_056072599.1) or (WP_056067715.1 and WP_056072248.1 and WP_056072599.1) or (WP_056067715.1 and WP_056067716.1 and WP_056072248.1 and WP_056072599.1). Rhea 11308, 11309; KEGG R00742; MetaNetX MNXR95219.
- Acyl carrier protein + Malonyl CoA <=> CoA + Malonyl-[acyl-carrier protein] in the cytosol. Malonyl-CoA-ACP transacylase (EC 2.3.1.-, 2.3.1.0, 2.3.1.39, 2.3.1.85, 2.3.1.86), encoded by WP_007137004.1 or WP_056068209.1 or (WP_007137004.1 and WP_056068209.1). KEGG R01626; MetaNetX MNXR101421.
- Acetyl-CoA + Propanoyl-CoA <=> 3-Ocopentanoyl-CoA + CoA in the cytosol. Acetyl-CoA C-acyltransferase (3-oxovaleryl-CoA), no gene assigned. MetaNetX MNXR105195.
- 3-Ocopentanoyl-CoA + H+ + NADH <=> 3-Hydroxypentoyl-CoA + NAD+ in the cytosol. 3-hydroxyacyl-CoA dehydrogenase (3-hydroxyacyl-CoA dehydrogenase (3-oxovaleryl-CoA)), encoded by WP_056065870.1 or WP_162239697.1. MetaNetX MNXR100745.
- 3-Hydroxypentoyl-CoA <=> H2O + Pent-2-enoyl-CoA in the cytosol. 3-hydroxyacyl-CoA dehydratase (3-hydroxypentanoyl-CoA), encoded by WP_056067254.1. MetaNetX MNXR105198.
- FAD + Tetradecanoyl-CoA (n-C14:0CoA) <=> FADH2 + Trans-Tetradec-2-enoyl-CoA in the cytosol. Acyl-CoA dehydrogenase (tetradecanoyl-CoA) (EC 1.3.3.6, 1.3.8.7, 1.3.8.8, 1.3.8.9, 1.3.99.-, 1.3.99.3), encoded by WP_056069107.1. Rhea 28358, 28359; KEGG R03990; MetaNetX MNXR95300.
- Tetradecenoyl-CoA (n-C14:1CoA) <=> Trans-Tetradec-2-enoyl-CoA in the cytosol. 3-cis-2-trans-enoyl-CoA isomerase (EC 5.3.3.8), encoded by WP_056067254.1. MetaNetX MNXR96940.
- (S)-3-Hydroxytetradecanoyl-CoA <=> H2O + Trans-Tetradec-2-enoyl-CoA in the cytosol. 3-hydroxyacyl-CoA dehydratase (3-hydroxytetradecanoyl-CoA) (EC 4.2.1.17, 4.2.1.74), encoded by WP_056067254.1 or WP_056068449.1. Rhea 31171, 31172; KEGG R04740; MetaNetX MNXR97891.
- FAD + Stearoyl-CoA (n-C18:0CoA) <=> FADH2 + Trans-Octadec-2-enoyl-CoA in the cytosol. Acyl-CoA dehydrogenase (octadecanoyl-CoA), encoded by WP_056069107.1. Rhea 40843, 40844; MetaNetX MNXR95317.
- Octadecenoyl-CoA (n-C18:1CoA) <=> Trans-Octadec-2-enoyl-CoA in the cytosol. 3-cis-2-trans-enoyl-CoA isomerase (EC 5.3.3.8), encoded by WP_056067254.1. MetaNetX MNXR96942.
- (S)-3-Hydroxyoctadecanoyl-CoA <=> H2O + Trans-Octadec-2-enoyl-CoA in the cytosol. 3-hydroxyacyl-CoA dehydratase (3-hydroxyoctadecanoyl-CoA) (EC 4.2.1.134, 4.2.1.17), encoded by WP_056067254.1. MetaNetX MNXR97893.
- 3-Oxooctadecanoyl-CoA + H+ + NADH <=> (S)-3-Hydroxyoctadecanoyl-CoA + NAD+ in the cytosol. 3-hydroxyacyl-CoA dehydrogenase (3-oxooctadecanoyl-CoA), peroxisomal (EC 1.1.1.35), encoded by WP_056065870.1. MetaNetX MNXR100549.
- 3-Oxotetradecanoyl-CoA + H+ + NADH <=> (S)-3-Hydroxytetradecanoyl-CoA + NAD+ in the cytosol. 3-hydroxyacyl-CoA dehydrogenase (3-oxotetradecanoyl-CoA) (EC 1.1.1.211, 1.1.1.35), encoded by WP_056065870.1 or WP_056070980.1. Rhea 31167, 31168; KEGG R04739; MetaNetX MNXR100547.
- (S)-3-Hydroxytetradecanoyl-CoA + NAD+ => 3-Oxotetradecanoyl-CoA + H+ + NADH in the cytosol. 3-hydroxyacyl-CoA dehydrogenase (3-oxotetradecanoyl-CoA) (EC 1.1.1.211, 1.1.1.35), encoded by WP_162239697.1. Rhea 31167, 31168; KEGG R04739; MetaNetX MNXR100547.

Subsystem: Membrane Lipid Metabolism